84112.3 (emmamglass/Bacterial_Pathogens_GENRE_Database): Biotin metabolism
Organism: Eggerthella lenta
4 reactions and 5 genes.
The model file names no subsystems; reactions are grouped by the subsystem or pathway that their identifiers have in BiGG, VMH, KEGG or MetaCyc, so a group may be only a fragment of its pathway.
The model names genes by KEGG entries, such as wci:WS105_0555. These are probably homologs, not this organism's own genes.

reaction | equation | compartment | EC | gene rule | PMID
rxn00792_c: Biotin:CoA ligase (AMP-forming) | BIOT + ATP → Biotinyl-5-AMP + PPi | cytosol | 6.2.1.11, 6.3.4.10, 6.3.4.11 | wci:WS105_0555 or ele:Elen_2684 or ele:Elen_2894 | -
rxn06864_c: Biotinyl-5'-AMP:apo-[carboxylase] ligase (AMP-forming) | Apo-[carboxylase] + Biotinyl-5-AMP ⇌ Holo-[carboxylase] + AMP + 2 H+ | cytosol | 6.3.4.10, 6.3.4.11, 6.3.4.15 | wci:WS105_0555 or ele:Elen_2684 or ele:Elen_2894 | -
rxn27785_c: 7,8-Diaminononanoate:carbon-dioxide cyclo-ligase | 7-8-Diaminononanoate + ATP + CO2 → Dethiobiotin + ADP + Phosphate + 3 H+ | cytosol | 6.3.3.3 | sgl:SG1466 | -
rxn16573_c: Pimelyl-[Acyl-Carrier Protein] Methyl Ester Hydrolase | O-[S-(6-methoxycarbonylhexanoyl)pantetheine-4'-phosphoryl]-L-serine(1-) residue + H2O ⇌ 7-Hydroxy-7-oxoheptanoyl-[acyl-carrier protein] + Methanol | cytosol | 3.1.1.85 | fad:CDH04_04940 | -

Genes: wci:WS105_0555, ele:Elen_2684, ele:Elen_2894, sgl:SG1466, fad:CDH04_04940